Microcystis_aeruginosa_SPC_777_net_KBase_model (jackmeersman/ComputationalBiologyResearch): Propanoate metabolism
Organism: Microcystis aeruginosa
9 reactions and 6 genes.
The model file names no subsystems; reactions are grouped by the subsystem or pathway that their identifiers have in BiGG, VMH, KEGG or MetaCyc, so a group may be only a fragment of its pathway.

1. (S)-2-Methyl-3-oxopropanoyl-CoA:pyruvate carboxyltransferase (rxn00678_c0), EC 2.1.3.1
   Pyruvate + D-methylmalonyl-CoA <=> Oxaloacetate + Propionyl-CoA  (cytosol_0)
   Genes: kb|g.32213.CDS.4317

2. Malonyl CoA pyruvate carboxytransferase (rxn00258_c0), EC 2.1.3.1
   Pyruvate + Malonyl-CoA <=> Acetyl-CoA + Oxaloacetate  (cytosol_0)
   Genes: kb|g.32213.CDS.4317

3. propanoyl CoA phosphate propanoyltransferase (rxn00670_c0), EC 2.3.1.-, 2.3.1.222, 2.3.1.8
   Phosphate + Propionyl-CoA <=> CoA + Propionyl phosphate  (cytosol_0)
   Genes: kb|g.32213.CDS.5707

4. ATP propanoate phosphotransferase (rxn00985_c0), EC 2.7.2.1, 2.7.2.15
   ATP + Propionate <=> ADP + Propionyl phosphate  (cytosol_0)
   Genes: kb|g.32213.CDS.70

5. Propanoate:CoA ligase (ADP-forming) (rxn00669_c0), EC 6.2.1.13
   ATP + CoA + Propionate <=> ADP + Phosphate + Propionyl-CoA  (cytosol_0)
   Genes: kb|g.32213.CDS.1525

6. 3 oxopropanoate NADP oxidoreductase CoA malonylating (rxn00532_c0), EC 1.2.1.-, 1.2.1.18, 1.2.1.75
   NADP + CoA + 3-Oxopropanoate <=> NADPH + H+ + Malonyl-CoA  (cytosol_0)
   Genes: kb|g.32213.CDS.3849

7. ATP propanoate adenylyltransferase (rxn00986_c0), EC 6.2.1.1, 6.2.1.17
   PPi + Propionyladenylate => ATP + Propionate  (cytosol_0)
   Genes: kb|g.32213.CDS.1525

8. Propionyladenylate CoA propionyltransferase (rxn00675_c0), EC 6.2.1.1, 6.2.1.17
   CoA + Propionyladenylate => AMP + H+ + Propionyl-CoA  (cytosol_0)
   Genes: kb|g.32213.CDS.1525

9. 2-Hydroxybutyrate:NAD+ oxidoreductase (rxn00741_c0), EC 1.1.1.27
   NAD + 2-Hydroxybutyrate <=> NADH + H+ + 2-Oxobutyrate  (cytosol_0)
   Genes: kb|g.32213.CDS.5562

Genes: kb|g.32213.CDS.4317, kb|g.32213.CDS.3849, kb|g.32213.CDS.5707, kb|g.32213.CDS.1525, kb|g.32213.CDS.70, kb|g.32213.CDS.5562